# Cardiolipin Biosynthesis CL(a-15:0/a-17:0/i-20:0/24:0) (PW432542)

Organism: Mus musculus
Category: Metabolic
Propagated by homology from PW372667

## Summary
Cardiolipin (CL) is an important component of the inner mitochondrial membrane where it constitutes about 20% of the total lipid composition. It is essential for the optimal function of numerous enzymes that are involved in mitochondrial energy metabolism (Wikipedia). Cardiolipin biosynthesis occurs mainly in the mitochondria, but there also exists an alternative synthesis route for CDP-diacylglycerol that takes place in the endoplasmic reticulum. This second route may supplement this pathway. All membrane-localized enzymes are coloured dark green in the image. First, dihydroxyacetone phosphate (or glycerone phosphate) from glycolysis is used by the cytosolic enzyme glycerol-3-phosphate dehydrogenase [NAD(+)] to synthesize sn-glycerol 3-phosphate. Second, the mitochondrial outer membrane enzyme glycerol-3-phosphate acyltransferase esterifies an acyl-group to the sn-1 position of sn-glycerol 3-phosphate to form 1-acyl-sn-glycerol 3-phosphate (lysophosphatidic acid or LPA). Third, the enzyme 1-acyl-sn-glycerol-3-phosphate acyltransferase converts LPA into phosphatidic acid (PA or 1,2-diacyl-sn-glycerol 3-phosphate) by esterifying an acyl-group to the sn-2 position of the glycerol backbone. PA is then transferred to the inner mitochondrial membrane to continue cardiolipin synthesis. Fourth, magnesium-dependent phosphatidate cytidylyltransferase catalyzes the conversion of PA into CDP-diacylglycerol. Fifth, CDP-diacylglycerol--glycerol-3-phosphate 3-phosphatidyltransferase synthesizes phosphatidylglycerophosphate (PGP). Sixth, phosphatidylglycerophosphatase and protein-tyrosine phosphatase dephosphorylates PGP to form phosphatidylglycerol (PG). Last, cardiolipin synthase catalyzes the synthesis of cardiolipin by transferring a phosphatidyl group from a second CDP-diacylglycerol to PG. It requires a divalent metal cation cofactor.